Other Amino Acid Metabolism in Marmoricola scoriae DSM 22127
Subsystem of EMBL GEMs Marmoricola scoriae DSM 22127, a genome-scale metabolic model of Marmoricola scoriae DSM 22127. It holds 3 reactions and 3 genes.
The model file names no subsystems; reactions are grouped by the subsystem or pathway that their identifiers have in BiGG, VMH, KEGG or MetaCyc, so a group may be only a fragment of its pathway.

reaction | equation | compartment | EC | gene rule | PMID
Amidase | H2O + Acetamide → Acetate + Ammonium | cytosol | 3.5.1.4 | WP_091733583.1 | -
Choline dehydrogenase | Choline + Nicotinamide adenine dinucleotide → Betaine aldehyde + H+ + Nicotinamide adenine dinucleotide - reduced | cytosol | 1.1.1.1 | WP_091730312.1 | -
D amino acid oxidase | D-Alanine + H2O + O2 → Hydrogen peroxide + Ammonium + Pyruvate | cytosol | 1.4.3.3 | WP_091732695.1 | -